A KEGG organism pathway
Organism: Sphingomonas panacisoli (Prokaryotes > Bacteria > Alphaproteobacteria > Sphingomonas)
Genes are placed on KEGG's reference pathway by orthology. The organism may not use every step.
Only part of this genome's gene assignments is listed here. (part 2 of 2)

Further reactions:
- L-Histidine => Hercynine. L-Histidine + 3 S-Adenosyl-L-methionine + H+ <=> Hercynine + 3 S-Adenosyl-L-homocysteine (R01169, EC 2.1.1.44). Catalysed by L-histidine Nalpha-methyltransferase: egtD (FPZ24_01285).
- trans,trans-Farnesyl diphosphate <=> di-trans,poly-cis-Undecaprenyl diphosphate. trans,trans-Farnesyl diphosphate + 8 Isopentenyl diphosphate <=> di-trans,poly-cis-Undecaprenyl diphosphate + 8 Diphosphate (R06447, EC 2.5.1.31). Catalysed by undecaprenyl diphosphate synthase: FPZ24_08465.
- trans,trans-Farnesyl diphosphate <=> all-trans-Octaprenyl diphosphate. trans,trans-Farnesyl diphosphate + 5 Isopentenyl diphosphate <=> all-trans-Octaprenyl diphosphate + 5 Diphosphate (R09248, EC 2.5.1.90). Catalysed by octaprenyl-diphosphate synthase: FPZ24_01005.
- Acyl-carrier protein + Malonyl-CoA <=> Malonyl-[acyl-carrier protein]. Malonyl-CoA + Acyl-carrier protein <=> CoA + Malonyl-[acyl-carrier protein] (R01626, EC 2.3.1.39). Catalysed by [acyl-carrier-protein] S-malonyltransferase: fabD (FPZ24_09070).
- Acetyl-CoA <=> Malonyl-CoA. ATP + Acetyl-CoA + HCO3- <=> ADP + Orthophosphate + Malonyl-CoA (R00742, EC 6.4.1.2). Catalysed by acetyl-CoA carboxylase, biotin carboxylase subunit: accC (FPZ24_10305); acetyl-CoA carboxylase carboxyl transferase subunit alpha: FPZ24_07580; acetyl-CoA carboxylase carboxyl transferase subunit beta: FPZ24_07285; acetyl-CoA carboxylase biotin carboxyl carrier protein: accB (FPZ24_10300).
- Acetaldehyde <=> Acetate. Acetaldehyde + NAD+ + H2O <=> Acetate + NADH + H+ (R00710, EC 1.2.1.3). Catalysed by aldehyde dehydrogenase (NAD+): FPZ24_02960.
- Acetate <=> Acetyl-CoA. ATP + Acetate + CoA <=> AMP + Diphosphate + Acetyl-CoA (R00235, EC 6.2.1.1). Catalysed by acetyl-CoA synthetase: acs (FPZ24_01100).
- Propanoyl-CoA + Acetyl-CoA <=> 2-Methylacetoacetyl-CoA. Propanoyl-CoA + Acetyl-CoA <=> CoA + 2-Methylacetoacetyl-CoA (R00927, EC 2.3.1.16). Catalysed by acetyl-CoA acyltransferase: FPZ24_02855, FPZ24_05945.
- cis-beta-D-Glucosyl-2-hydroxycinnamate <=> cis-2-Hydroxycinnamate. cis-beta-D-Glucosyl-2-hydroxycinnamate + H2O <=> cis-2-Hydroxycinnamate + D-Glucose (R04998, EC 3.2.1.21). Catalysed by beta-glucosidase: FPZ24_15820; beta-glucosidase: FPZ24_00135, FPZ24_10420, FPZ24_14880, FPZ24_15075.
- Malonyl-CoA <=> Dodecanoyl-[acyl-carrier protein]. Malonyl-CoA + Acetyl-CoA <=> Dodecanoyl-[acyl-carrier protein] (R11671). Catalysed by 3-oxoacyl-[acyl-carrier protein] reductase: FPZ24_01525, FPZ24_04350, fabG (FPZ24_09055), FPZ24_12025; enoyl-[acyl-carrier protein] reductase I: fabI (FPZ24_15640); [acyl-carrier-protein] S-malonyltransferase: fabD.
- L-Aspartate <=> Oxaloacetate. L-Aspartate + 2-Oxoglutarate <=> Oxaloacetate + L-Glutamate (R00355, EC 2.6.1.1). Catalysed by aspartate aminotransferase: FPZ24_00415.
- Oxaloacetate <=> Phosphoenolpyruvate. ATP + Oxaloacetate <=> ADP + Phosphoenolpyruvate + CO2 (R00341, EC 4.1.1.49). Catalysed by phosphoenolpyruvate carboxykinase (ATP): FPZ24_08780.
- Pyruvate <=> Phosphoenolpyruvate. ATP + Pyruvate <=> ADP + Phosphoenolpyruvate (R00200, EC 2.7.1.40). Catalysed by pyruvate kinase: pyk (FPZ24_13845).
- Pyruvate <=> Acetyl-CoA. Pyruvate + CoA + NAD+ <=> Acetyl-CoA + CO2 + NADH + H+ (R00209, EC 1.2.1.104). Catalysed by pyruvate dehydrogenase E1 component subunit alpha: pdhA (FPZ24_07905); pyruvate dehydrogenase E1 component subunit beta: FPZ24_07910; dihydrolipoyl dehydrogenase: lpdA; pyruvate dehydrogenase E2 component (dihydrolipoyllysine-residue acetyltransferase): FPZ24_05635.
- Pyruvate <=> Acetyl-CoA. 2 Reduced ferredoxin + Acetyl-CoA + CO2 + 2 H+ <=> 2 Oxidized ferredoxin + Pyruvate + CoA (R01196, EC 1.2.7.11). Catalysed by 2-oxoglutarate/2-oxoacid ferredoxin oxidoreductase subunit alpha: FPZ24_07835; 2-oxoglutarate/2-oxoacid ferredoxin oxidoreductase subunit beta: FPZ24_07840.
- Sinapyl alcohol <=> Syringyl lignin (R03919, EC 1.11.1.21). Catalysed by catalase-peroxidase: katG (FPZ24_12360).
- Dopamine <=> 3,4-Dihydroxyphenylacetaldehyde. Dopamine + H2O + Oxygen <=> 3,4-Dihydroxyphenylacetaldehyde + Ammonia + Hydrogen peroxide (R04300, EC 1.4.3.4). Catalysed by monoamine oxidase: FPZ24_14360.
- L-Tyrosine <=> 3-(4-Hydroxyphenyl)pyruvate. L-Tyrosine + 2-Oxoglutarate <=> 3-(4-Hydroxyphenyl)pyruvate + L-Glutamate (R00734, EC 2.6.1.1, 2.6.1.9). Catalysed by aspartate aminotransferase: FPZ24_00415; histidinol-phosphate aminotransferase: FPZ24_14365.
- Coniferyl alcohol <=> Guaiacyl lignin (R02596, EC 1.11.1.21). Catalysed by catalase-peroxidase: katG.
- 4-Coumaryl alcohol <=> p-Hydroxyphenyl lignin (R04007, EC 1.11.1.21). Catalysed by catalase-peroxidase: katG.
- all-trans-Neurosporene <=> beta-Zeacarotene (R04801, EC 5.5.1.19). Catalysed by lycopene beta-cyclase: crtY.
- Dimethylallyl diphosphate <=> tRNA containing 6-isopentenyladenosine. Dimethylallyl diphosphate + tRNA adenine <=> Diphosphate + tRNA containing 6-isopentenyladenosine (R01122, EC 2.5.1.75). Catalysed by tRNA dimethylallyltransferase: miaA (FPZ24_07725).
- Dimethylallyl diphosphate <=> 1-Hydroxy-2-methyl-2-butenyl 4-diphosphate. Dimethylallyl diphosphate + 2 Oxidized ferredoxin + H2O <=> 1-Hydroxy-2-methyl-2-butenyl 4-diphosphate + 2 Reduced ferredoxin + 2 H+ (R08210, EC 1.17.7.4). Catalysed by 4-hydroxy-3-methylbut-2-en-1-yl diphosphate reductase: ispH.
- Menaquinone <=> Menaquinol. Menaquinone + H+ + NADH <=> Menaquinol + NAD+ (R02964, EC 1.6.5.2). Catalysed by NAD(P)H dehydrogenase (quinone): wrbA (FPZ24_04185).
- Isochorismate <=> Salicylate. Isochorismate <=> Salicylate + Pyruvate (R06602, EC 4.2.99.21). Catalysed by isochorismate pyruvate lyase: FPZ24_13255.
- Phylloquinol <=> Phylloquinone. Phylloquinone + NADH + H+ <=> Phylloquinol + NAD+ (R03816, EC 1.6.5.2). Catalysed by NAD(P)H dehydrogenase (quinone): wrbA.
- L-Valine <=> 3-Methyl-2-oxobutanoic acid. L-Valine + H2O + NAD+ <=> 3-Methyl-2-oxobutanoic acid + Ammonia + NADH + H+ (R01434, EC 1.4.1.9). Catalysed by leucine dehydrogenase: FPZ24_02040.
- L-Isoleucine <=> (S)-3-Methyl-2-oxopentanoic acid. L-Isoleucine + NAD+ + H2O <=> (S)-3-Methyl-2-oxopentanoic acid + Ammonia + NADH + H+ (R02196, EC 1.4.1.9). Catalysed by leucine dehydrogenase: FPZ24_02040.
- 2-Oxoglutarate <=> Succinyl-CoA. 2 Reduced ferredoxin + Succinyl-CoA + CO2 + 2 H+ <=> 2 Oxidized ferredoxin + 2-Oxoglutarate + CoA (R01197, EC 1.2.7.11, 1.2.7.3). Catalysed by 2-oxoglutarate/2-oxoacid ferredoxin oxidoreductase subunit alpha: FPZ24_07835; 2-oxoglutarate/2-oxoacid ferredoxin oxidoreductase subunit beta: FPZ24_07840.
- 2-Oxoglutarate <=> Succinyl-CoA. 2-Oxoglutarate + CoA + NAD+ <=> Succinyl-CoA + CO2 + NADH + H+ (R08549, EC 1.2.1.105). Catalysed by 2-oxoglutarate dehydrogenase E1 component: FPZ24_14205; dihydrolipoyl dehydrogenase: lpdA; 2-oxoglutarate dehydrogenase E2 component (dihydrolipoamide succinyltransferase): odhB (FPZ24_14210).
- L-Glutamate <=> L-Glutamyl 5-phosphate. ATP + L-Glutamate <=> ADP + L-Glutamyl 5-phosphate (R00239, EC 2.7.2.11). Catalysed by glutamate 5-kinase: FPZ24_10990.
- L-Glutamate <=> N-Acetyl-L-glutamate. Acetyl-CoA + L-Glutamate <=> CoA + N-Acetyl-L-glutamate (R00259, EC 2.3.1.1). Catalysed by glutamate N-acetyltransferase / amino-acid N-acetyltransferase: argJ (FPZ24_09345).
- N-Acetyl-L-glutamate <=> N-Acetyl-L-glutamate 5-phosphate. ATP + N-Acetyl-L-glutamate <=> ADP + N-Acetyl-L-glutamate 5-phosphate (R02649, EC 2.7.2.8). Catalysed by acetylglutamate kinase: argB (FPZ24_01250).
- Uroporphyrinogen I <=> Coproporphyrinogen I. Uroporphyrinogen I <=> Coproporphyrinogen I + 4 CO2 (R04972, EC 4.1.1.37). Catalysed by uroporphyrinogen decarboxylase: FPZ24_16390.
- Heme <=> Heme O. Heme + H2O + trans,trans-Farnesyl diphosphate <=> Heme O + Diphosphate (R07411, EC 2.5.1.141). Catalysed by heme o synthase: FPZ24_00660.
- Heme O <=> Heme A. Heme O + H2O + 2 Acceptor <=> Heme A + 2 Reduced acceptor (R07412, EC 1.17.99.9). Catalysed by heme a synthase: FPZ24_12430.
- 3-Phospho-D-glycerate <=> 3-Phospho-D-glyceroyl phosphate. ATP + 3-Phospho-D-glycerate <=> ADP + 3-Phospho-D-glyceroyl phosphate (R01512, EC 2.7.2.3). Catalysed by phosphoglycerate kinase: FPZ24_06565.
- 3-Phospho-D-glycerate <=> 3-Phosphonooxypyruvate. 3-Phospho-D-glycerate + NAD+ <=> 3-Phosphonooxypyruvate + NADH + H+ (R01513, EC 1.1.1.95). Catalysed by D-3-phosphoglycerate dehydrogenase / 2-oxoglutarate reductase: FPZ24_15605.
- L-Serine <=> Pyruvate. L-Serine <=> Pyruvate + Ammonia (R00220, EC 4.3.1.19). Catalysed by threonine dehydratase: FPZ24_04150, FPZ24_09575.
- L-Serine <=> O-Phospho-L-serine. O-Phospho-L-serine + H2O <=> L-Serine + Orthophosphate (R00582, EC 3.1.3.3). Catalysed by phosphoserine phosphatase: serB (FPZ24_07730).
- O-Phospho-L-serine <=> 3-Phosphonooxypyruvate. O-Phospho-L-serine + 2-Oxoglutarate <=> 3-Phosphonooxypyruvate + L-Glutamate (R04173, EC 2.6.1.52). Catalysed by phosphoserine aminotransferase: FPZ24_15600.
- L-Cystathionine <=> L-Homocysteine. L-Cystathionine + H2O <=> L-Homocysteine + Ammonia + Pyruvate (R01286, EC 4.4.1.13). Catalysed by cysteine-S-conjugate beta-lyase: metC (FPZ24_03605).
- L-Homocysteine <=> L-Methionine. 5-Methyltetrahydrofolate + L-Homocysteine <=> Tetrahydrofolate + L-Methionine (R00946, EC 2.1.1.13). Catalysed by 5-methyltetrahydrofolate--homocysteine methyltransferase: FPZ24_04080, metH (FPZ24_04090).
- 2-(2'-Methylthio)ethylmalic acid <=> 3-(2'-Methylthio)ethylmalic acid (R08620, EC 4.2.1.170). Catalysed by 3-isopropylmalate/(R)-2-methylmalate dehydratase large subunit: leuC.
- 2-Oxo-5-methylthiopentanoic acid <=> Homomethionine. 2-Oxo-5-methylthiopentanoic acid + L-Amino acid <=> Homomethionine + 2-Oxo acid (R08622, EC 2.6.1.-). Catalysed by branched-chain amino acid aminotransferase: FPZ24_03995.
- 2-Phospho-D-glycerate <=> Phosphoenolpyruvate. 2-Phospho-D-glycerate <=> Phosphoenolpyruvate + H2O (R00658, EC 4.2.1.11). Catalysed by enolase 1/2/3: FPZ24_07015.
- Ammonia <=> L-Glutamine. L-Glutamine + H2O <=> L-Glutamate + Ammonia (R00256, EC 3.5.1.2, 6.3.5.5). Catalysed by carbamoyl-phosphate synthase large subunit: carB; carbamoyl-phosphate synthase small subunit: carA; phosphoribosylformylglycinamidine synthase subunit PurQ / glutaminase: purQ (FPZ24_05970).
- L-Proline <=> (S)-1-Pyrroline-5-carboxylate. L-Proline + NAD+ <=> (S)-1-Pyrroline-5-carboxylate + NADH + H+ (R01248, EC 1.5.1.2). Catalysed by pyrroline-5-carboxylate reductase: FPZ24_03985.
- L-Proline <=> (S)-1-Pyrroline-5-carboxylate. L-Proline + NADP+ <=> (S)-1-Pyrroline-5-carboxylate + NADPH + H+ (R01251, EC 1.5.1.2). Catalysed by pyrroline-5-carboxylate reductase: FPZ24_03985.
- ATP + Glycerol <=> ADP + sn-Glycerol 3-phosphate (R00847, EC 2.7.1.30). Catalysed by glycerol kinase: glpK (FPZ24_06530).
- Links 1-Acylglycerol and Glycerol. 1-Acylglycerol + H2O <=> Glycerol + Fatty acid (R01351, EC 3.1.1.23). Catalysed by acylglycerol lipase: FPZ24_10520.
- Links D-Glyceraldehyde and D-Glycerate. D-Glyceraldehyde + NAD+ + H2O <=> D-Glycerate + NADH + H+ (R01752, EC 1.2.1.3). Catalysed by aldehyde dehydrogenase (NAD+): FPZ24_02960.
- CDP-diacylglycerol <=> Phosphatidylserine. CDP-diacylglycerol + L-Serine <=> CMP + Phosphatidylserine (R01800, EC 2.7.8.8). Catalysed by CDP-diacylglycerol---serine O-phosphatidyltransferase: FPZ24_08435.
- Phosphatidylserine <=> Phosphatidylethanolamine. Phosphatidylserine <=> Phosphatidylethanolamine + CO2 (R02055, EC 4.1.1.65). Catalysed by phosphatidylserine decarboxylase: FPZ24_08430.
- Phosphatidate <=> CDP-diacylglycerol. CTP + Phosphatidate <=> Diphosphate + CDP-diacylglycerol (R01799, EC 2.7.7.41). Catalysed by phosphatidate cytidylyltransferase: FPZ24_08470.
- Phosphatidate <=> 1-Acyl-sn-glycerol 3-phosphate. Phosphatidate + CoA <=> 1-Acyl-sn-glycerol 3-phosphate + Acyl-CoA (R02241, EC 2.3.1.51). Catalysed by 1-acyl-sn-glycerol-3-phosphate acyltransferase: FPZ24_14375.
- Links Triacylglycerol and 1,2-Diacyl-sn-glycerol. Triacylglycerol + CoA <=> 1,2-Diacyl-sn-glycerol + Acyl-CoA (R02251, EC 2.3.1.20). Catalysed by wax synthase / diacylglycerol O-acyltransferase: FPZ24_13495.
- ADP <=> ATP. ATP + NDP <=> ADP + Nucleoside triphosphate (R00331, EC 2.7.4.6). Catalysed by nucleoside-diphosphate kinase: FPZ24_08705.
- L-Glutamate 5-semialdehyde <=> L-Glutamyl 5-phosphate. L-Glutamate 5-semialdehyde + Orthophosphate + NADP+ <=> L-Glutamyl 5-phosphate + NADPH + H+ (R03313, EC 1.2.1.41). Catalysed by glutamate-5-semialdehyde dehydrogenase: FPZ24_16040.
- N-Acetyl-L-glutamate 5-semialdehyde <=> N-Acetyl-L-glutamate 5-phosphate. N-Acetyl-L-glutamate 5-semialdehyde + Orthophosphate + NADP+ <=> N-Acetyl-L-glutamate 5-phosphate + NADPH + H+ (R03443, EC 1.2.1.38). Catalysed by N-acetyl-gamma-glutamyl-phosphate reductase: argC (FPZ24_09005).
- L-Ornithine <=> Putrescine. L-Ornithine <=> Putrescine + CO2 (R00670, EC 4.1.1.17). Catalysed by ornithine decarboxylase: FPZ24_09580.
- S-Adenosylmethioninamine + Putrescine <=> Spermidine. S-Adenosylmethioninamine + Putrescine <=> 5'-Methylthioadenosine + Spermidine (R01920, EC 2.5.1.16). Catalysed by spermidine synthase: FPZ24_13000.
- sn-Glycerol 3-phosphate <=> Glycerone phosphate. sn-Glycerol 3-phosphate + NAD+ <=> Glycerone phosphate + NADH + H+ (R00842, EC 1.1.1.94). Catalysed by glycerol-3-phosphate dehydrogenase (NAD(P)+): FPZ24_16665.
- sn-Glycerol 3-phosphate <=> Glycerone phosphate. sn-Glycerol 3-phosphate + NADP+ <=> Glycerone phosphate + NADPH + H+ (R00844, EC 1.1.1.94). Catalysed by glycerol-3-phosphate dehydrogenase (NAD(P)+): FPZ24_16665.
- sn-Glycerol 3-phosphate <=> Glycerone phosphate. sn-Glycerol 3-phosphate + FAD <=> Glycerone phosphate + FADH2 (R00848, EC 1.1.5.3). Catalysed by glycerol-3-phosphate dehydrogenase: FPZ24_02780.
- sn-Glycerol 3-phosphate <=> 1-Acyl-sn-glycerol 3-phosphate. Acyl phosphate + sn-Glycerol 3-phosphate <=> 1-Acyl-sn-glycerol 3-phosphate + Orthophosphate (R12241, EC 2.3.1.275). Catalysed by acyl phosphate:glycerol-3-phosphate acyltransferase: plsY (FPZ24_16535).
- D-Ribulose 5-phosphate <=> D-Xylulose 5-phosphate (R01529, EC 5.1.3.1). Catalysed by ribulose-phosphate 3-epimerase: FPZ24_16460.
- 2-Polyprenyl-6-methoxyphenol <=> 2-Polyprenyl-6-methoxy-1,4-benzoquinone. 2-Polyprenyl-6-methoxyphenol + Oxygen <=> 2-Polyprenyl-6-methoxy-1,4-benzoquinone + H2O (R08773, EC 1.14.13.-). Catalysed by 2-octaprenyl-6-methoxyphenol hydroxylase: FPZ24_16270.
- 2-Polyprenyl-6-methoxy-1,4-benzoquinone <=> 2-Polyprenyl-3-methyl-6-methoxy-1,4-benzoquinone. 2-Polyprenyl-6-methoxy-1,4-benzoquinone + S-Adenosyl-L-methionine <=> 2-Polyprenyl-3-methyl-6-methoxy-1,4-benzoquinone + S-Adenosyl-L-homocysteine (R08774). Catalysed by demethylmenaquinone methyltransferase / 2-methoxy-6-polyprenyl-1,4-benzoquinol methylase: FPZ24_05385.
- 2-Polyprenyl-3-methyl-6-methoxy-1,4-benzoquinone <=> 2-Polyprenyl-3-methyl-5-hydroxy-6-methoxy-1,4-benzoquinone. 2-Polyprenyl-3-methyl-6-methoxy-1,4-benzoquinone + Reduced acceptor + Oxygen <=> 2-Polyprenyl-3-methyl-5-hydroxy-6-methoxy-1,4-benzoquinone + Acceptor + H2O (R08775, EC 1.14.13.-). Catalysed by 3-demethoxyubiquinol 3-hydroxylase: FPZ24_16075.
- D-Fructose 1,6-bisphosphate <=> Glycerone phosphate + D-Glyceraldehyde 3-phosphate (R01068, EC 4.1.2.13). Catalysed by fructose-bisphosphate aldolase, class I: FPZ24_06575.
- D-Glyceraldehyde 3-phosphate <=> Glycerone phosphate (R01015, EC 5.3.1.1). Catalysed by triosephosphate isomerase (TIM): FPZ24_06825.
- D-Glyceraldehyde 3-phosphate + D-Fructose 6-phosphate <=> D-Erythrose 4-phosphate + D-Xylulose 5-phosphate. D-Fructose 6-phosphate + D-Glyceraldehyde 3-phosphate <=> D-Erythrose 4-phosphate + D-Xylulose 5-phosphate (R01067, EC 2.2.1.1). Catalysed by transketolase: tkt (FPZ24_07235).
- D-Glyceraldehyde 3-phosphate + Sedoheptulose 7-phosphate <=> D-Xylulose 5-phosphate + D-Ribose 5-phosphate. Sedoheptulose 7-phosphate + D-Glyceraldehyde 3-phosphate <=> D-Ribose 5-phosphate + D-Xylulose 5-phosphate (R01641, EC 2.2.1.1). Catalysed by transketolase: tkt.
- D-Ribose 5-phosphate <=> 5-Phospho-alpha-D-ribose 1-diphosphate. ATP + D-Ribose 5-phosphate <=> AMP + 5-Phospho-alpha-D-ribose 1-diphosphate (R01049, EC 2.7.6.1). Catalysed by ribose-phosphate pyrophosphokinase: FPZ24_14405.
- D-Ribose 5-phosphate <=> D-Ribulose 5-phosphate (R01056, EC 5.3.1.6). Catalysed by ribose 5-phosphate isomerase A: rpiA (FPZ24_07230); ribose 5-phosphate isomerase B: rpiB (FPZ24_16565).
- D-Glyceraldehyde 3-phosphate + Sedoheptulose 7-phosphate <=> D-Erythrose 4-phosphate + D-Fructose 6-phosphate. Sedoheptulose 7-phosphate + D-Glyceraldehyde 3-phosphate <=> D-Erythrose 4-phosphate + D-Fructose 6-phosphate (R08575, EC 2.2.1.2). Catalysed by transaldolase: tal (FPZ24_07240).
- D-Fructose 6-phosphate <=> D-Fructose 1,6-bisphosphate. D-Fructose 1,6-bisphosphate + H2O <=> D-Fructose 6-phosphate + Orthophosphate (R00762, EC 3.1.3.11). Catalysed by fructose-1,6-bisphosphatase II / sedoheptulose-1,7-bisphosphatase: glpX (FPZ24_12530).
- 2-Oxoadipate <=> Glutaryl-CoA. 2-Oxoadipate + CoA + NAD+ <=> Glutaryl-CoA + CO2 + NADH + H+ (R01933, EC 1.2.1.-). Catalysed by dihydrolipoyl dehydrogenase: lpdA; 2-oxoglutarate dehydrogenase E2 component (dihydrolipoamide succinyltransferase): odhB.
- Glutaryl-CoA <=> Crotonoyl-CoA. Glutaryl-CoA + Electron-transferring flavoprotein <=> Crotonoyl-CoA + Reduced electron-transferring flavoprotein + CO2 (R02488, EC 1.3.8.6). Catalysed by glutaryl-CoA dehydrogenase: FPZ24_11715.
- Indole <=> L-Tryptophan. L-Serine + Indole <=> L-Tryptophan + H2O (R00674, EC 4.2.1.20). Catalysed by tryptophan synthase alpha chain: FPZ24_07290; tryptophan synthase beta chain: trpB.
- S-Adenosyl-L-methionine <=> S-Adenosylmethioninamine. S-Adenosyl-L-methionine + H+ <=> S-Adenosylmethioninamine + CO2 (R00178, EC 4.1.1.50). Catalysed by S-adenosylmethionine decarboxylase: speD (FPZ24_13010).
- Agmatine <=> N-Carbamoylputrescine. Agmatine + H2O <=> N-Carbamoylputrescine + Ammonia (R01416, EC 3.5.3.12). Catalysed by agmatine deiminase: FPZ24_16615.
- Propanoyl-CoA <=> (S)-Methylmalonyl-CoA. ATP + Propanoyl-CoA + HCO3- <=> ADP + Orthophosphate + (S)-Methylmalonyl-CoA (R01859, EC 6.4.1.3). Catalysed by propionyl-CoA carboxylase alpha subunit: FPZ24_01485; propionyl-CoA carboxylase beta subunit: FPZ24_01445.
- Prephenate <=> 3-(4-Hydroxyphenyl)pyruvate. Prephenate + NAD+ <=> 3-(4-Hydroxyphenyl)pyruvate + CO2 + NADH + H+ (R01728, EC 1.3.1.12). Catalysed by cyclohexadieny/prephenate dehydrogenase: FPZ24_14370.
- Isocitrate <=> Oxalosuccinate. Isocitrate + NADP+ <=> Oxalosuccinate + NADPH + H+ (R01899, EC 1.1.1.42). Catalysed by isocitrate dehydrogenase: FPZ24_08425.
- Oxalosuccinate <=> 2-Oxoglutarate. Oxalosuccinate <=> 2-Oxoglutarate + CO2 (R00268, EC 1.1.1.42). Catalysed by isocitrate dehydrogenase: FPZ24_08425.
- (S)-Malate <=> Fumarate. (S)-Malate <=> Fumarate + H2O (R01082, EC 4.2.1.2). Catalysed by fumarate hydratase, class I: FPZ24_03860.
- alpha-D-Glucose 6-phosphate <=> beta-D-Glucose 6-phosphate (R02739, EC 5.3.1.9). Catalysed by glucose-6-phosphate isomerase: FPZ24_01070.
- beta-D-Glucose 6-phosphate <=> D-Glucono-1,5-lactone 6-phosphate. beta-D-Glucose 6-phosphate + NADP+ <=> D-Glucono-1,5-lactone 6-phosphate + NADPH + H+ (R02736, EC 1.1.1.363, 1.1.1.49). Catalysed by glucose-6-phosphate 1-dehydrogenase: zwf (FPZ24_09010).
- D-Glucono-1,5-lactone 6-phosphate <=> 6-Phospho-D-gluconate. D-Glucono-1,5-lactone 6-phosphate + H2O <=> 6-Phospho-D-gluconate (R02035, EC 3.1.1.31). Catalysed by 6-phosphogluconolactonase: pgl (FPZ24_09015).
- 6-Phospho-D-gluconate <=> D-Ribulose 5-phosphate. 6-Phospho-D-gluconate + NADP+ <=> D-Ribulose 5-phosphate + CO2 + NADPH + H+ (R01528, EC 1.1.1.44). Catalysed by 6-phosphogluconate dehydrogenase: gnd (FPZ24_07245).
- 6-Phospho-D-gluconate <=> D-Ribulose 5-phosphate. 6-Phospho-D-gluconate + NAD+ <=> D-Ribulose 5-phosphate + CO2 + NADH + H+ (R10221, EC 1.1.1.343). Catalysed by 6-phosphogluconate dehydrogenase: gnd.
- beta-D-Glucose 6-phosphate <=> D-Glucono-1,5-lactone 6-phosphate. beta-D-Glucose 6-phosphate + NAD+ <=> D-Glucono-1,5-lactone 6-phosphate + NADH + H+ (R10907, EC 1.1.1.363). Catalysed by glucose-6-phosphate 1-dehydrogenase: zwf.
- alpha-D-Glucose 6-phosphate <=> beta-D-Fructose 6-phosphate (R02740, EC 5.3.1.9). Catalysed by glucose-6-phosphate isomerase: FPZ24_01070.
- alpha-D-Glucose 6-phosphate <=> D-Fructose 6-phosphate (R13199, EC 5.3.1.9). Catalysed by glucose-6-phosphate isomerase: FPZ24_01070.
- D-Glucose 6-phosphate <=> D-Glucose. ATP + D-Glucose <=> ADP + D-Glucose 6-phosphate (R00299, EC 2.7.1.2). Catalysed by glucokinase: glk (FPZ24_09025).
- D-Glucono-1,5-lactone <=> D-Gluconic acid. D-Glucono-1,5-lactone + H2O <=> D-Gluconic acid (R01519, EC 3.1.1.17). Catalysed by gluconolactonase: FPZ24_10265.
- D-Glucose <=> D-Glucono-1,5-lactone. D-Glucose + Ubiquinone <=> D-Glucono-1,5-lactone + Ubiquinol (R06620, EC 1.1.5.2). Catalysed by quinoprotein glucose dehydrogenase: FPZ24_04740.
- D-Glucose 6-phosphate <=> D-Fructose 6-phosphate (R00771, EC 5.3.1.9). Catalysed by glucose-6-phosphate isomerase: FPZ24_01070.
- 1D-myo-Inositol 3-phosphate <=> myo-Inositol. 1D-myo-Inositol 3-phosphate + H2O <=> myo-Inositol + Orthophosphate (R01187, EC 3.1.3.25). Catalysed by myo-inositol-1(or 4)-monophosphatase: FPZ24_06600, FPZ24_12680.
- Starch <=> Maltose + Dextrin. Starch <=> Dextrin + Maltose (R02112, EC 3.2.1.1). Catalysed by alpha-amylase: FPZ24_05915.
- Maltodextrin <=> Maltose. Maltodextrin + H2O <=> Maltose (R11262, EC 3.2.1.1). Catalysed by alpha-amylase: FPZ24_05915.
- alpha,alpha-Trehalose <=> D-Glucose. alpha,alpha-Trehalose + H2O <=> 2 D-Glucose (R00010, EC 3.2.1.28). Catalysed by alpha,alpha-trehalase: treF (FPZ24_10480).
- L-Homoserine <=> O-Succinyl-L-homoserine. Succinyl-CoA + L-Homoserine <=> CoA + O-Succinyl-L-homoserine (R01777, EC 2.3.1.46). Catalysed by homoserine O-acetyltransferase/O-succinyltransferase: FPZ24_14355.
- Succinate <=> Succinyl-CoA. ATP + Succinate + CoA <=> ADP + Orthophosphate + Succinyl-CoA (R00405, EC 6.2.1.5). Catalysed by succinyl-CoA synthetase alpha subunit: sucD (FPZ24_14200); succinyl-CoA synthetase beta subunit: sucC (FPZ24_14425).
- Succinate <=> Fumarate. Quinone + Succinate <=> Hydroquinone + Fumarate (R02164, EC 1.3.5.1). Catalysed by succinate dehydrogenase flavoprotein subunit: FPZ24_01550; succinate dehydrogenase iron-sulfur subunit: FPZ24_14170; succinate dehydrogenase cytochrome b subunit: sdhC (FPZ24_01540); succinate dehydrogenase membrane anchor subunit: sdhD (FPZ24_01545).
- L-Threonine <=> Glycine. L-Threonine <=> Glycine + Acetaldehyde (R00751, EC 4.1.2.48). Catalysed by threonine aldolase: FPZ24_16935.
- L-Threonine <=> 2-Oxobutanoate. L-Threonine <=> 2-Oxobutanoate + Ammonia (R00996, EC 4.3.1.19). Catalysed by threonine dehydratase: FPZ24_04150, FPZ24_09575.
- Links Echinenone and 3'-Hydroxyechinenone. Echinenone + 2 Reduced ferredoxin + H+ + Oxygen <=> 3'-Hydroxyechinenone + 2 Oxidized ferredoxin + H2O (R07561, EC 1.14.15.24). Catalysed by beta-carotene 3-hydroxylase: FPZ24_14420.
- Links 3'-Hydroxyechinenone and Adonixanthin. 3'-Hydroxyechinenone + 2 Reduced ferredoxin + H+ + Oxygen <=> Adonixanthin + 2 Oxidized ferredoxin + H2O (R07569, EC 1.14.15.24). Catalysed by beta-carotene 3-hydroxylase: FPZ24_14420.
- Echinenone <=> 3-Hydroxyechinenone. Echinenone + 2 Reduced ferredoxin + H+ + Oxygen <=> 3-Hydroxyechinenone + 2 Oxidized ferredoxin + H2O (R07562, EC 1.14.15.24). Catalysed by beta-carotene 3-hydroxylase: FPZ24_14420.
- 3-Hydroxyechinenone <=> Adonixanthin. 3-Hydroxyechinenone + 2 Reduced ferredoxin + H+ + Oxygen <=> Adonixanthin + 2 Oxidized ferredoxin + H2O (R07570, EC 1.14.15.24). Catalysed by beta-carotene 3-hydroxylase: FPZ24_14420.
- Penicillin <=> Penicilloic acid. Penicillin + H2O <=> Penicilloic acid (R06363, EC 3.5.2.6). Catalysed by beta-lactamase class A: FPZ24_16910.
- Fe-coproporphyrin III <=> Coproporphyrin III. Fe-coproporphyrin III + 2 H+ <=> Coproporphyrin III + Fe2+ (R11329, EC 4.99.1.9). Catalysed by protoporphyrin/coproporphyrin ferrochelatase: FPZ24_14025.
- Aminofructose 6-phosphate <=> Iminoerythrose 4-phosphate. Aminofructose 6-phosphate + D-Ribose 5-phosphate <=> Iminoerythrose 4-phosphate + Sedoheptulose 7-phosphate (R06590, EC 2.2.1.1). Catalysed by transketolase: tkt.
- AMP <=> ADP. ATP + AMP <=> 2 ADP (R00127, EC 2.7.4.3). Catalysed by adenylate kinase: FPZ24_05815.
- IMP <=> 1-(5'-Phosphoribosyl)-5-formamido-4-imidazolecarboxamide. IMP + H2O <=> 1-(5'-Phosphoribosyl)-5-formamido-4-imidazolecarboxamide (R01127, EC 3.5.4.10). Catalysed by phosphoribosylaminoimidazolecarboxamide formyltransferase / IMP cyclohydrolase: purH (FPZ24_16450).
- IMP <=> Xanthosine 5'-phosphate. IMP + NAD+ + H2O <=> Xanthosine 5'-phosphate + NADH + H+ (R01130, EC 1.1.1.205). Catalysed by IMP dehydrogenase: guaB (FPZ24_08755).
- L-Asparagine <=> L-Aspartate. L-Asparagine + H2O <=> L-Aspartate + Ammonia (R00485, EC 3.5.1.1). Catalysed by L-asparaginase / beta-aspartyl-peptidase: FPZ24_04295, FPZ24_13725.
- Sulfate <=> Adenylyl sulfate. ATP + Sulfate <=> Diphosphate + Adenylyl sulfate (R00529, EC 2.7.7.4). Catalysed by bifunctional enzyme CysN/CysC: cysN (FPZ24_09185); sulfate adenylyltransferase subunit 2: cysD (FPZ24_09180).
- L-Asparagine <=> L-Aspartate. ATP + L-Aspartate + L-Glutamine + H2O <=> AMP + Diphosphate + L-Asparagine + L-Glutamate (R00578, EC 6.3.5.4). Catalysed by asparagine synthase (glutamine-hydrolysing): FPZ24_09605.
- Ethanol <=> Acetaldehyde. Ethanol + NAD+ <=> Acetaldehyde + NADH + H+ (R00754, EC 1.1.1.1). Catalysed by S-(hydroxymethyl)glutathione dehydrogenase / alcohol dehydrogenase: FPZ24_06445, FPZ24_07640.
- 5-Phosphoribosylamine <=> 5-Phospho-alpha-D-ribose 1-diphosphate. 5-Phosphoribosylamine + Diphosphate + L-Glutamate <=> L-Glutamine + 5-Phospho-alpha-D-ribose 1-diphosphate + H2O (R01072, EC 2.4.2.14). Catalysed by amidophosphoribosyltransferase: FPZ24_07865.
- L-Leucine <=> 4-Methyl-2-oxopentanoate. L-Leucine + H2O + NAD+ <=> 4-Methyl-2-oxopentanoate + Ammonia + NADH + H+ (R01088, EC 1.4.1.9). Catalysed by leucine dehydrogenase: FPZ24_02040.
- L-Leucine <=> 4-Methyl-2-oxopentanoate. L-Leucine + 2-Oxoglutarate <=> 4-Methyl-2-oxopentanoate + L-Glutamate (R01090, EC 2.6.1.42). Catalysed by branched-chain amino acid aminotransferase: FPZ24_03995.
- Butanoyl-CoA <=> Crotonoyl-CoA. Butanoyl-CoA + FAD <=> FADH2 + Crotonoyl-CoA (R01175, EC 1.3.8.7). Catalysed by acyl-CoA dehydrogenase: FPZ24_00190, FPZ24_06440, FPZ24_06490, FPZ24_09145, FPZ24_09195.
- beta-D-Glucose <=> beta-D-Glucose 6-phosphate. ATP + beta-D-Glucose <=> ADP + beta-D-Glucose 6-phosphate (R01600, EC 2.7.1.2). Catalysed by glucokinase: glk.
- Apo-[acyl-carrier protein] <=> Acyl-carrier protein. CoA + Apo-[acyl-carrier protein] <=> Adenosine 3',5'-bisphosphate + Acyl-carrier protein (R01625, EC 2.7.8.7). Catalysed by holo-[acyl-carrier protein] synthase: FPZ24_00640.
- alpha-D-Glucose <=> alpha-D-Glucose 6-phosphate. ATP + alpha-D-Glucose <=> ADP + alpha-D-Glucose 6-phosphate (R01786, EC 2.7.1.2). Catalysed by glucokinase: glk.
- N-Acetylornithine <=> N-Acetyl-L-glutamate 5-semialdehyde. N-Acetylornithine + 2-Oxoglutarate <=> N-Acetyl-L-glutamate 5-semialdehyde + L-Glutamate (R02283, EC 2.6.1.11). Catalysed by acetylornithine/N-succinyldiaminopimelate aminotransferase: FPZ24_02435.
- Prunasin <=> Mandelonitrile. Prunasin + H2O <=> Mandelonitrile + D-Glucose (R02558, EC 3.2.1.21). Catalysed by beta-glucosidase: FPZ24_15820; beta-glucosidase: FPZ24_00135, FPZ24_10420, FPZ24_14880, FPZ24_15075.
- Long-chain alcohol <=> Wax ester. Long-chain acyl-CoA + Long-chain alcohol <=> CoA + Wax ester (R13459, EC 2.3.1.75). Catalysed by wax synthase / diacylglycerol O-acyltransferase: FPZ24_13495.
- Prunasin <=> Amygdalin. Prunasin + D-Glucose <=> Amygdalin + H2O (R02985, EC 3.2.1.21). Catalysed by beta-glucosidase: FPZ24_15820; beta-glucosidase: FPZ24_00135, FPZ24_10420, FPZ24_14880, FPZ24_15075.
- (S)-3-Hydroxybutanoyl-CoA <=> Crotonoyl-CoA. (S)-3-Hydroxybutanoyl-CoA <=> Crotonoyl-CoA + H2O (R03026, EC 4.2.1.17). Catalysed by enoyl-CoA hydratase: FPZ24_01765.
- (S)-2-Methylbutanoyl-CoA <=> 2-Methylbut-2-enoyl-CoA. (S)-2-Methylbutanoyl-CoA + Acceptor <=> 2-Methylbut-2-enoyl-CoA + Reduced acceptor (R03172, EC 1.3.8.7). Catalysed by acyl-CoA dehydrogenase: FPZ24_00190, FPZ24_06440, FPZ24_06490, FPZ24_09145, FPZ24_09195.
- Links (S)-2-Methylbutanoyl-CoA and CoA. (S)-2-Methylbutanoyl-CoA + Enzyme N6-(dihydrolipoyl)lysine <=> CoA + [Dihydrolipoyllysine-residue (2-methylpropanoyl)transferase] S-(2-methylbutanoyl)dihydrolipoyllysine (R03174, EC 2.3.1.168). Catalysed by 2-oxoisovalerate dehydrogenase E2 component (dihydrolipoyl transacylase): FPZ24_00170.
- 5-Phosphoribosylamine <=> 5'-Phosphoribosylglycinamide. ATP + 5-Phosphoribosylamine + Glycine <=> ADP + Orthophosphate + 5'-Phosphoribosylglycinamide (R04144, EC 6.3.4.13). Catalysed by phosphoribosylamine---glycine ligase: purD (FPZ24_13960).
- 5'-Phosphoribosylglycinamide <=> 5'-Phosphoribosyl-N-formylglycinamide. 10-Formyltetrahydrofolate + 5'-Phosphoribosylglycinamide <=> Tetrahydrofolate + 5'-Phosphoribosyl-N-formylglycinamide (R04325, EC 2.1.2.2). Catalysed by phosphoribosylglycinamide formyltransferase 1: FPZ24_08690.
- 5'-Phosphoribosyl-N-formylglycinamide <=> 2-(Formamido)-N1-(5'-phosphoribosyl)acetamidine. ATP + 5'-Phosphoribosyl-N-formylglycinamide + L-Glutamine + H2O <=> ADP + Orthophosphate + 2-(Formamido)-N1-(5'-phosphoribosyl)acetamidine + L-Glutamate (R04463, EC 6.3.5.3). Catalysed by phosphoribosylformylglycinamidine synthase subunit PurS: purS (FPZ24_05975); phosphoribosylformylglycinamidine synthase subunit PurQ / glutaminase: purQ; phosphoribosylformylglycinamidine synthase subunit PurL: purL (FPZ24_10335).
- 2-(Formamido)-N1-(5'-phosphoribosyl)acetamidine <=> Aminoimidazole ribotide. ATP + 2-(Formamido)-N1-(5'-phosphoribosyl)acetamidine <=> ADP + Orthophosphate + Aminoimidazole ribotide (R04208, EC 6.3.3.1). Catalysed by phosphoribosylformylglycinamidine cyclo-ligase: FPZ24_08685.
- Aminoimidazole ribotide <=> 5-Carboxyamino-1-(5-phospho-D-ribosyl)imidazole. ATP + Aminoimidazole ribotide + HCO3- <=> ADP + Orthophosphate + 5-Carboxyamino-1-(5-phospho-D-ribosyl)imidazole (R07404, EC 6.3.4.18). Catalysed by 5-(carboxyamino)imidazole ribonucleotide synthase: FPZ24_13905.
- 5-Carboxyamino-1-(5-phospho-D-ribosyl)imidazole <=> 1-(5-Phospho-D-ribosyl)-5-amino-4-imidazolecarboxylate (R07405, EC 5.4.99.18). Catalysed by 5-(carboxyamino)imidazole ribonucleotide mutase: purE (FPZ24_13900).
- 1-(5-Phospho-D-ribosyl)-5-amino-4-imidazolecarboxylate <=> 1-(5'-Phosphoribosyl)-5-amino-4-(N-succinocarboxamide)-imidazole. ATP + 1-(5-Phospho-D-ribosyl)-5-amino-4-imidazolecarboxylate + L-Aspartate <=> ADP + Orthophosphate + 1-(5'-Phosphoribosyl)-5-amino-4-(N-succinocarboxamide)-imidazole (R04591, EC 6.3.2.6). Catalysed by phosphoribosylaminoimidazole-succinocarboxamide synthase: FPZ24_10225.
- 1-(5'-Phosphoribosyl)-5-amino-4-(N-succinocarboxamide)-imidazole <=> 1-(5'-Phosphoribosyl)-5-amino-4-imidazolecarboxamide. 1-(5'-Phosphoribosyl)-5-amino-4-(N-succinocarboxamide)-imidazole <=> Fumarate + 1-(5'-Phosphoribosyl)-5-amino-4-imidazolecarboxamide (R04559, EC 4.3.2.2). Catalysed by adenylosuccinate lyase: FPZ24_13300.
- 1-(5'-Phosphoribosyl)-5-amino-4-imidazolecarboxamide <=> 1-(5'-Phosphoribosyl)-5-formamido-4-imidazolecarboxamide. 10-Formyltetrahydrofolate + 1-(5'-Phosphoribosyl)-5-amino-4-imidazolecarboxamide <=> Tetrahydrofolate + 1-(5'-Phosphoribosyl)-5-formamido-4-imidazolecarboxamide (R04560, EC 2.1.2.3). Catalysed by phosphoribosylaminoimidazolecarboxamide formyltransferase / IMP cyclohydrolase: purH.
- (2S,3S)-3-Hydroxy-2-methylbutanoyl-CoA <=> 2-Methylbut-2-enoyl-CoA. (2S,3S)-3-Hydroxy-2-methylbutanoyl-CoA <=> 2-Methylbut-2-enoyl-CoA + H2O (R04204, EC 4.2.1.17). Catalysed by enoyl-CoA hydratase: FPZ24_01765.
- 2-Octaprenyl-6-methoxy-1,4-benzoquinone <=> 2-Octaprenyl-3-methyl-6-methoxy-1,4-benzoquinone. 2-Octaprenyl-6-methoxy-1,4-benzoquinone + S-Adenosyl-L-methionine <=> 2-Octaprenyl-3-methyl-6-methoxy-1,4-benzoquinone + S-Adenosyl-L-homocysteine (R04990). Catalysed by demethylmenaquinone methyltransferase / 2-methoxy-6-polyprenyl-1,4-benzoquinol methylase: FPZ24_05385.
- 2-Octaprenyl-3-methyl-5-hydroxy-6-methoxy-1,4-benzoquinone <=> Ubiquinone-8. 2-Octaprenyl-3-methyl-5-hydroxy-6-methoxy-1,4-benzoquinone + S-Adenosyl-L-methionine <=> Ubiquinone-8 + S-Adenosyl-L-homocysteine (R05614, EC 2.1.1.64). Catalysed by 2-polyprenyl-6-hydroxyphenyl methylase / 3-demethylubiquinone-9 3-methyltransferase: ubiG.
- Lathosterol <=> 7-Dehydrocholesterol. Lathosterol + 2 Ferrocytochrome b5 + Oxygen + 2 H+ <=> 7-Dehydrocholesterol + 2 Ferricytochrome b5 + 2 H2O (R07215, EC 1.14.19.20). Catalysed by Delta7-sterol 5-desaturase: FPZ24_16825.
- UDP-glucose <=> D-Glucose 1-phosphate. UTP + D-Glucose 1-phosphate <=> Diphosphate + UDP-glucose (R00289, EC 2.7.7.9). Catalysed by UTP--glucose-1-phosphate uridylyltransferase: galU (FPZ24_05350).
- D-Fructose <=> D-Fructose 6-phosphate. ATP + D-Fructose <=> ADP + D-Fructose 6-phosphate (R00760, EC 2.7.1.4). Catalysed by fructokinase: FPZ24_11705.
- Sucrose <=> D-Fructose. Sucrose + H2O <=> D-Fructose + D-Glucose (R00801, EC 3.2.1.20). Catalysed by alpha-glucosidase: FPZ24_04720, FPZ24_06325, FPZ24_06330, FPZ24_12835.
- (S)-3-Methyl-2-oxopentanoic acid + Enzyme N6-(lipoyl)lysine <=> [Dihydrolipoyllysine-residue (2-methylpropanoyl)transferase] S-(2-methylbutanoyl)dihydrolipoyllysine + CO2 (R04225, EC 1.2.4.4). Catalysed by 2-oxoisovalerate dehydrogenase E1 component subunit alpha: FPZ24_00180; 2-oxoisovalerate dehydrogenase E1 component subunit beta: FPZ24_00175.
- Prephytoene diphosphate <=> all-trans-Phytoene + Diphosphate (R07270, EC 2.5.1.32). Catalysed by 15-cis-phytoene synthase: FPZ24_09365, FPZ24_16790.
- Episterol + 2 Ferrocytochrome b5 + Oxygen + 2 H+ <=> 5,7,24(28)-Ergostatrienol + 2 Ferricytochrome b5 + 2 H2O (R07505). Catalysed by Delta7-sterol 5-desaturase: FPZ24_16825.
- Enzyme N6-(dihydrolipoyl)lysine + NAD+ <=> Enzyme N6-(lipoyl)lysine + NADH + H+ (R07618, EC 1.8.1.4). Catalysed by dihydrolipoyl dehydrogenase: lpdA.

Other genes on the map:
- FPZ24_02630: pyruvate, phosphate dikinase [K01006; EC 2.7.9.1]
- plsX (FPZ24_00440): phosphate acyltransferase PlsX [K03621; EC 2.3.1.274]
- aguB (FPZ24_16260): N-carbamoylputrescine amidase [K12251; EC 3.5.1.53]

The pathway described above: Biosynthesis of secondary metabolites - Sphingomonas panacisoli
KEGG pathway spai01110

Modules complete in this genome:
- Valine/isoleucine biosynthesis, pyruvate => valine / 2-oxobutanoate => isoleucine (M00019)
- Cysteine biosynthesis, serine => cysteine (M00021)
- Shikimate pathway, phosphoenolpyruvate + erythrose-4P => chorismate (M00022)
- Tryptophan biosynthesis, chorismate => tryptophan (M00023)
- Histidine biosynthesis, PRPP => histidine (M00026)
- Glyoxylate cycle (M00012)
- Threonine biosynthesis, aspartate => homoserine => threonine (M00018)
- Lycopene biosynthesis, geranylgeranyl-PP => lycopene (M00097)
- Leucine biosynthesis, 2-oxoisovalerate => 2-oxoisocaproate (M00432)
- dTDP-L-Rha biosynthesis, Glc-1P => dTDP-L-Rha (M00793)
- Zeaxanthin biosynthesis, lycopene => beta-carotene => zeaxanthin (M01045)
